Drug metabolism in Bifidobacterium dentium ATCC 27678
Subsystem of AGORA2 Bifidobacterium dentium ATCC 27678, a genome-scale metabolic model of Bifidobacterium dentium ATCC 27678, version 2.01. It holds 174 reactions and 3 genes.

1. 1-hydroxy S-ibuprofen beta-glucuronidase
   1-hydroxy S-ibuprofen-glucuronide + H2O → 1-hydroxy S-ibuprofen + D-glucuronate + H+  (cytosol)
   Genes: 473819.7.839_56.peg

2. 1-OH-midazolam-glucuronide beta-glucuronidase
   1-OH-midazolam-glucuronide + H2O → 1-OH-midazolam + D-glucuronate  (cytosol)
   Genes: 473819.7.839_56.peg

3. 2-hydroxy-atorvastatin-acyl-glucuronide beta-glucuronidase
   2-hydroxy-atorvastatin-acyl-glucuronide + H2O → 2-hydroxy-atorvastatin-acid / ortho-hydroxy-atorvastatin acid + D-glucuronate + H+  (cytosol)
   Genes: 473819.7.839_56.peg

4. 2-hydroxy-atorvastatin-lactone-glucuronide beta-glucuronidase
   2-hydroxy-atorvastatin-lactone-glucuronide + H2O → 2-hydroxy-atorvastatin-lactone / ortho-hydroxy-atorvastatin lactone + D-glucuronate  (cytosol)
   Genes: 473819.7.839_56.peg

5. 2-hydroxy-S-ibuprofen beta-glucuronidase
   2-hydroxy S-ibuprofen-glucuronide + H2O → 2-hydroxy-S-ibuprofen + D-glucuronate + H+  (cytosol)
   Genes: 473819.7.839_56.peg

6. 2-Hydroxy Carbamazepine Glucuronide beta-glucuronidase
   2-Hydroxy Carbamazepine Glucuronide + H2O → 2-Hydroxycarbamazepine + D-glucuronate  (cytosol)
   Genes: 473819.7.839_56.peg

7. 2-Hydroxymetronidazole Glucuronide beta-glucuronidase
   2-Hydroxymetronidazole Glucuronide + H2O → 2-Hydroxymetronidazole + D-glucuronate  (cytosol)
   Genes: 473819.7.839_56.peg

8. 3-hydroxy S-ibuprofen beta-glucuronidase
   3-hydroxy S-ibuprofen-glucuronide + H2O → 3-hydroxy S-ibuprofen + D-glucuronate + H+  (cytosol)
   Genes: 473819.7.839_56.peg

9. 3-Hydroxy Carbamazepine Glucuronide beta-glucuronidase
   3-Hydroxy Carbamazepine Glucuronide + H2O → 3-Hydroxycarbamazepine + D-glucuronate  (cytosol)
   Genes: 473819.7.839_56.peg

10. 3-Hydroxydesloratadine Glucuronide beta-glucuronidase
   3-Hydroxydesloratadine Glucuronide + H2O → 3-Hydroxydesloratadine + D-glucuronate  (cytosol)
   Genes: 473819.7.839_56.peg

11. 3-Hydroxy N-Desethylamiodarone Glucuronide (3-Hydroxy_MDEA_Glc) (M15) beta-glucuronidase
   3-Hydroxy N-Desethylamiodarone Glucuronide (3-Hydroxy_MDEA_Glc) (M15) + H2O → 3-Hydroxy N-Desethylamiodarone (3-Hydroxy_MDEA) (M8) + D-glucuronate  (cytosol)
   Genes: 473819.7.839_56.peg

12. 3-Hydroxymorphinan O-Glucuronide beta-glucuronidase
   3-Hydroxymorphinan O-Glucuronide + H2O → 3-Hydroxymorphinan + D-glucuronate  (cytosol)
   Genes: 473819.7.839_56.peg

13. 4-Dehydroxytempol 1-O-Glucuronide beta-glucuronidase
   4-Dehydroxytempol 1-O-Glucuronide + H2O → 4-Dehydroxytempol + D-glucuronate + H+  (cytosol)
   Genes: 473819.7.839_56.peg

14. 4-OH-midazolam-glucuronide beta-glucuronidase
   4-OH-midazolam-glucuronide + H2O → 4-OH-midazolam + D-glucuronate  (cytosol)
   Genes: 473819.7.839_56.peg

15. 4-Hydroxydiclofenac Glucuronide beta-glucuronidase
   4-Hydroxydiclofenac Glucuronide + H2O → 4-Hydroxydiclofenac + D-glucuronate + H+  (cytosol)
   Genes: 473819.7.839_56.peg

16. 4-Hydroxybenzyl Ketoprofen Glucuronide beta-glucuronidase
   4-Hydroxybenzyl Ketoprofen Glucuronide + H2O → 4-Hydroxybenzyl Ketoprofen + D-glucuronate + H+  (cytosol)
   Genes: 473819.7.839_56.peg

17. 4-Hydroxy Levamisole Glucuronide beta-glucuronidase
   4-Hydroxy Levamisole Glucuronide + H2O → 4-Hydroxy Levamisole (M1) + D-glucuronate  (cytosol)
   Genes: 473819.7.839_56.peg

18. 4-Hydroxymethamphetamine Glucuronide beta-glucuronidase
   4-Hydroxymethamphetamine Glucuronide + H2O → 4-Hydroxymethamphetamine + D-glucuronate + H+  (cytosol)
   Genes: 473819.7.839_56.peg

19. 4-Hydroxypropranolol Glucuronide beta-glucuronidase
   4-Hydroxypropranolol Glucuronide + H2O → 4-Hydroxypropanolol + D-glucuronate  (cytosol)
   Genes: 473819.7.839_56.peg

20. 4-Hydroxy Triazolam Glucuronide beta-glucuronidase
   4-Hydroxy Triazolam Glucuronide + H2O → 4-Hydroxytriazolam + D-glucuronate  (cytosol)
   Genes: 473819.7.839_56.peg

21. 4-Hydroxyvoriconazole Glucuronide beta-glucuronidase
   4-Hydroxyvoriconazole Glucuronide + H2O → 4-Hydroxyvoriconazole + D-glucuronate + H+  (cytosol)
   Genes: 473819.7.839_56.peg

22. 5-hydroxy-fluvastatin-glucuronide beta-glucuronidase
   5-hydroxy-fluvastatin-glucuronide + H2O → 5-hydroxy-fluvastatin + D-glucuronate  (cytosol)
   Genes: 473819.7.839_56.peg

23. 5-Hydroxy-Sulfapyridine-O-Glucuronide beta-glucuronidase
   5-Hydroxy-Sulfapyridine-O-Glucuronide + H2O → 5-Hydroxy-Sulfapyridine + D-glucuronate + H+  (cytosol)
   Genes: 473819.7.839_56.peg

24. 6-beta-OH-gliclazide-glucuronide beta-glucuronidase
   6-beta-OH-gliclazide-glucuronide + H2O → 6-beta-OH-gliclazide + D-glucuronate  (cytosol)
   Genes: 473819.7.839_56.peg

25. 6-hydroxy-fluvastatin-glucuronide beta-glucuronidase
   6-hydroxy-fluvastatin-glucuronide + H2O → 6-hydroxy-fluvastatin + D-glucuronate  (cytosol)
   Genes: 473819.7.839_56.peg

26. 7-beta-OH-gliclazide beta-glucuronidase
   7-beta-OH-gliclazide-glucuronide + H2O → 7-beta-OH-gliclazide + D-glucuronate  (cytosol)
   Genes: 473819.7.839_56.peg

27. 7-hydroxy-Efavirenz Glucuronide beta-glucuronidase
   7-hydroxy-Efavirenz Glucuronide + H2O → 7-hydroxy-Efavirenz + D-glucuronate + H+  (cytosol)
   Genes: 473819.7.839_56.peg

28. 8 14-Dihydroxyefavirenz Glucuronide beta-glucuronidase
   8,14-Dihydroxyefavirenz Glucuronide + H2O → 8,14-Dihydroxyefavirenz + D-glucuronate + H+  (cytosol)
   Genes: 473819.7.839_56.peg

29. 8-hydroxy-Efavirenz Glucuronide beta-glucuronidase
   8-hydroxy-Efavirenz Glucuronide + H2O → 8-hydroxy-Efavirenz + D-glucuronate + H+  (cytosol)
   Genes: 473819.7.839_56.peg

30. Acetaminophen glucuronide beta-glucuronidase
   Acetaminophen glucuronide + H2O → acetaminophen/ paracetamol + D-glucuronate  (cytosol)
   Genes: 473819.7.839_56.peg

31. Acetaminophen Glucuronide beta-glucuronidase
   Acetaminophen Glucuronide + H2O → acetaminophen/ paracetamol + D-glucuronate  (cytosol)
   Genes: 473819.7.839_56.peg

32. Acetyl 4-Aminobenzoylglycine Glucuronide beta-glucuronidase
   Acetyl 4-Aminobenzoylglycine Glucuronide + H2O → Acetyl 4-Aminobenzoylglycine + D-glucuronate  (cytosol)
   Genes: 473819.7.839_56.peg

33. Glycerone Phosphate Phosphohydrolase (Fostamatinib)
   O2 [extracellular space] + R788 (Fostamatinib) [extracellular space] → CO2 [extracellular space] + H+ [cytosol] + phosphate [cytosol] + R406 [extracellular space]
   Genes: 473819.7.773.peg

34. 4-Hydroxyalprazolam Glucuronide beta-glucuronidase
   4-Hydroxyalprazolam Glucuronide + H2O → 4-Hydroxyalprazolam + D-glucuronate  (cytosol)
   Genes: 473819.7.839_56.peg

35. Alpha-Hydroxyalprazolam Glucuronide beta-glucuronidase
   Alpha-Hydroxyalprazolam Glucuronide + H2O → Alpha-Hydroxyalprazolam + D-glucuronate  (cytosol)
   Genes: 473819.7.839_56.peg

36. Desmethylalfentanil Glucuronide (AM14 Glucuronide) beta-glucuronidase
   Desmethylalfentanil Glucuronide (AM14 Glucuronide) + H2O → Desmethylalfentanil (AM14) + D-glucuronate + H+  (cytosol)
   Genes: 473819.7.839_56.peg

37. AM1c-glucuronide (cyclosporine) beta-glucuronidase
   AM1c-glucuronide (cyclosporine) + H2O → AM1c (cyclosporine) + D-glucuronate  (cytosol)
   Genes: 473819.7.839_56.peg

38. N-(4-Hydroxyphenyl)Propanamide Glucuronide (AM5 Glucuronide) beta-glucuronidase
   N-(4-Hydroxyphenyl)Propanamide Glucuronide (AM5 Glucuronide) + H2O → N-(4-Hydroxyphenyl)Propanamide (AM5) + D-glucuronate + H+  (cytosol)
   Genes: 473819.7.839_56.peg

39. Desmethylnoralfentanil Glucuronide (AM6 Glucuronide) beta-glucuronidase
   Desmethylnoralfentanil Glucuronide (AM6 Glucuronide) + H2O → Desmethylnoralfentanil (AM6) + D-glucuronate + H+  (cytosol)
   Genes: 473819.7.839_56.peg

40. Carboxylamiodarone Glucuronide (M19) beta-glucuronidase
   Carboxylamiodarone Glucuronide (M19) + H2O → Carboxylamiodarone (M12) + D-glucuronate + H+  (cytosol)
   Genes: 473819.7.839_56.peg

41. Amiodarone Glucuronide (M16) beta-glucuronidase
   Amiodarone Glucuronide (M16) + H2O → Amiodarone + D-glucuronate + H+  (cytosol)
   Genes: 473819.7.839_56.peg

42. Amantadine M6 Glucuronide beta-glucuronidase
   Amantadine M6 Glucuronide + H2O → Oxidation Product Of M3 M6 + D-glucuronate  (cytosol)
   Genes: 473819.7.839_56.peg

43. 4-Aminobenzoylglycine Glucuronide beta-glucuronidase
   4-Aminobenzoylglycine Glucuronide + H2O → 4-Aminobenzoylglycine + D-glucuronate  (cytosol)
   Genes: 473819.7.839_56.peg

44. atorvastatin-acyl-glucuronide / G2 beta-glucuronidase
   atorvastatin-acyl-glucuronide / G2 → atorvastatin-lactone + D-glucuronate  (cytosol)
   Genes: 473819.7.839_56.peg

45. atorvastatin-ether-glucuronide -G1 beta-glucuronidase
   atorvastatin-ether-glucuronide -G1 + 2 H2O → atorvastatin-acid + 2 D-glucuronate  (cytosol)
   Genes: 473819.7.839_56.peg

46. atorvastatin-lactone-ether-glucuronide / G3 beta-glucuronidase
   atorvastatin-lactone-ether-glucuronide / G3 + H2O → atorvastatin-lactone + D-glucuronate  (cytosol)
   Genes: 473819.7.839_56.peg

47. Bis-(P-Hydroxy-Phenyl)-Pyridyl-2-Methane Glucuronide beta-glucuronidase
   Bis-(P-Hydroxy-Phenyl)-Pyridyl-2-Methane Glucuronide + H2O → (Bis-(P-Hydroxyphenyl)-Pyridyl-2-Methane + D-glucuronate + H+  (cytosol)
   Genes: 473819.7.839_56.peg

48. BILR M10 beta-glucuronidase
   BILR M10 + H2O → BILR 355 + D-glucuronate + H+  (cytosol)
   Genes: 473819.7.839_56.peg

49. BILR M12 beta-glucuronidase
   BILR M12 + H2O → BILR M7 + D-glucuronate + H+  (cytosol)
   Genes: 473819.7.839_56.peg

50. BILR M15 beta-glucuronidase
   BILR M15 + H2O → BILR M14 + D-glucuronate + H+  (cytosol)
   Genes: 473819.7.839_56.peg

51. BILR M16 beta-glucuronidase
   BILR M16 + H2O → BILR 355 + D-glucuronate + H+  (cytosol)
   Genes: 473819.7.839_56.peg

52. Bosentan Glucuronide beta-glucuronidase
   Bosentan Glucuronide + H2O → Bosentan + D-glucuronate + H+  (cytosol)
   Genes: 473819.7.839_56.peg

53. Benzoic Acid Glucuronide beta-glucuronidase
   Benzoic Acid Glucuronide + H2O → benzoate + D-glucuronate + H+  (cytosol)
   Genes: 473819.7.839_56.peg

54. S-carboxy ibuprofen beta-glucuronidase
   S-carboxy ibuprofen glucuronide + H2O → S-carboxy ibuprofen + D-glucuronate + H+  (cytosol)
   Genes: 473819.7.839_56.peg

55. Carbamazepine Glucuronide beta-glucuronidase
   Carbamazepine Glucuronide + H2O → Carbamazepine + D-glucuronate  (cytosol)
   Genes: 473819.7.839_56.peg

56. CD6168 Glucuronide beta-glucuronidase
   CD6168 Glucuronide + H2O → CD6168 + D-glucuronate + 2 H+  (cytosol)
   Genes: 473819.7.839_56.peg

57. Chloramphenicol 3-Glucuronide beta-glucuronidase
   Chloramphenicol 3-Glucuronide + H2O → Chloramphenicol + D-glucuronate  (cytosol)
   Genes: 473819.7.839_56.peg

58. Chloramphenicol Microbiota nitroreduction
   Chloramphenicol + H+ + NADPH ⇌ H2O + NADP+ + Nitrosochloramphenicol  (cytosol)
   Genes: 473819.7.642.peg

59. Carboxycelecoxib Glucuronide beta-glucuronidase
   Carboxycelecoxib Glucuronide + H2O → Carboxycelecoxib + D-glucuronate + H+  (cytosol)
   Genes: 473819.7.839_56.peg

60. Celecoxib Glucuronide beta-glucuronidase
   Celecoxib Glucuronide + H2O → Celecoxib + D-glucuronate  (cytosol)
   Genes: 473819.7.839_56.peg

61. Clopidogrel Acyl-Beta-D-Glucuronide beta-glucuronidase
   Clopidogrel Acyl-Beta-D-Glucuronide + H2O → Clopidogrel Carboxylic Acid + D-glucuronate  (cytosol)
   Genes: 473819.7.839_56.peg

62. cerivastatin-M1-glucuronide beta-glucuronidase
   cerivastatin-M1-glucuronide + H2O → cerivastatin-M1 + D-glucuronate  (cytosol)
   Genes: 473819.7.839_56.peg

63. cerivastatin-M23-glucuronide beta-glucuronidase
   cerivastatin-M23-glucuronide + H2O → cerivastatin-M23 + D-glucuronate  (cytosol)
   Genes: 473819.7.839_56.peg

64. Clonazepam Microbiota nitroreduction
   Clonazepam + 3 H+ + 3 NADPH ⇌ 7-Aminoclonazepam + 2 H2O + 3 NADP+  (cytosol)
   Genes: 473819.7.642.peg

65. Deaminated Amiodarone Glucuronide (M14) beta-glucuronidase
   Deaminated Amiodarone Glucuronide (M14) + H2O → Deaminated Amiodarone (M5) + D-glucuronate  (cytosol)
   Genes: 473819.7.839_56.peg

66. Diclofenac Acyl Glucuronide beta-glucuronidase
   Diclofenac Acyl Glucuronide + H2O → Diclofenac + D-glucuronate + H+  (cytosol)
   Genes: 473819.7.839_56.peg

67. Di-N-Desethylamiodarone Glucuronide Conjugate (DDEA_Glc) beta-glucuronidase
   Di-N-Desethylamiodarone Glucuronide Conjugate (DDEA_Glc) + H2O → Di-N-Desethylamiodarone (DDEA) + D-glucuronate  (cytosol)
   Genes: 473819.7.839_56.peg

68. Desmethylastemozole Glucuronide beta-glucuronidase
   Desmethylastemozole Glucuronide + H2O → Desmethylastemizole + D-glucuronate  (cytosol)
   Genes: 473819.7.839_56.peg

69. Digoxin 16-Glucuronide beta-glucuronidase
   Digoxin 16-Glucuronide + H2O → Digoxin + D-glucuronate + H+  (cytosol)
   Genes: 473819.7.839_56.peg

70. Deleobuvir Glucuronide beta-glucuronidase
   Deleobuvir Glucuronide + H2O → Deleobuvir + D-glucuronate + 2 H+  (cytosol)
   Genes: 473819.7.839_56.peg

71. Donepezil Metabolite M11 beta-glucuronidase
   Donepezil Metabolite M11 + H2O → 6-O-Desmethyldonepezil + D-glucuronate  (cytosol)
   Genes: 473819.7.839_56.peg

72. Donepezil Metabolite M12 beta-glucuronidase
   Donepezil Metabolite M12 + H2O → 5-O-Desmethyl Donepezil + D-glucuronate  (cytosol)
   Genes: 473819.7.839_56.peg

73. Donepezil Metabolite M13 beta-glucuronidase
   Donepezil Metabolite M13 + H2O → Donepezil Metabolite M9 + D-glucuronate  (cytosol)
   Genes: 473819.7.839_56.peg

74. Donepezil Metabolite M14 beta-glucuronidase
   Donepezil Metabolite M14 + H2O → Donepezil Metabolite M9 + D-glucuronate  (cytosol)
   Genes: 473819.7.839_56.peg

75. Etravarine Dihydroxylated Glucuronide beta-glucuronidase
   Etravarine Dihydroxylated Glucuronide + H2O → Etravarine Dihydroxylated (M4, M5, M6) + D-glucuronate + H+  (cytosol)
   Genes: 473819.7.839_56.peg

76. Dihydroxyvoriconazole Glucuronide beta-glucuronidase
   Dihydroxyvoriconazole Glucuronide + H2O → Dihydroxyvoriconazole + D-glucuronate + H+  (cytosol)
   Genes: 473819.7.839_56.peg

77. Dextrorphan O-Glucuronide beta-glucuronidase
   Dextrorphan O-Glucuronide + H2O → Dextrorphan + D-glucuronate + H+  (cytosol)
   Genes: 473819.7.839_56.peg

78. Efavirenz Glucuronide beta-glucuronidase
   Efavirenz Glucuronide + H2O → Efavirenz + D-glucuronate + H+  (cytosol)
   Genes: 473819.7.839_56.peg

79. Eltrombopag Glucuronide (M2) beta-glucuronidase
   Eltrombopag Glucuronide (M2) + H2O → Eltrombopag + D-glucuronate + H+  (cytosol)
   Genes: 473819.7.839_56.peg

80. Eltrombopag M4 (Glucuronide Conjugate) beta-glucuronidase
   Eltrombopag M4 (Glucuronide Conjugate) + H2O → D-glucuronate + H+ + Sb_Y (Intermediate Of M4)  (cytosol)
   Genes: 473819.7.839_56.peg

81. Estradiol-17-glucuronide beta-glucuronidase
   17beta-estradiol 3-glucosiduronic acid + H2O → Estradiol c + D-glucuronate + H+  (cytosol)
   Genes: 473819.7.839_56.peg

82. Estriol-16-glucuronide beta-glucuronidase
   16-Glucuronide-estriol + H2O → Estriol c + D-glucuronate + H+  (cytosol)
   Genes: 473819.7.839_56.peg

83. Estrone-3-glucuronide beta-glucuronidase
   estrone 3-glucosiduronic acid + H2O → Estrone cytosol + D-glucuronate + H+  (cytosol)
   Genes: 473819.7.839_56.peg

84. Ezetimibe Glucuronide beta-glucuronidase
   Ezetimibe Glucuronide + H2O → Ezetimibe + D-glucuronate  (cytosol)
   Genes: 473819.7.839_56.peg

85. fluvstatin-glucuronide beta-glucuronidase
   fluvstatin-glucuronide + H2O → fluvastatin + D-glucuronate  (cytosol)
   Genes: 473819.7.839_56.peg

86. des-isopropyl-dihydro-fluvastatin-tetranor-glucuronide beta-glucuronidase
   des-isopropyl-dihydro-fluvastatin-tetranor-glucuronide + H2O → des-isopropyl-dihydro-fluvastatin-tetranor + D-glucuronate  (cytosol)
   Genes: 473819.7.839_56.peg

87. Galantamine Glucuronide beta-glucuronidase
   Galantamine Glucuronide + H2O → D-glucuronate + Galantamine  (cytosol)
   Genes: 473819.7.839_56.peg

88. Gemfibrozil 1-O-Beta-Glucuronide beta-glucuronidase
   Gemfibrozil 1-O-Beta-Glucuronide + H2O → D-glucuronate + Gemfibrozil + H+  (cytosol)
   Genes: 473819.7.839_56.peg

89. M3 Glucuronide beta-glucuronidase
   M3 Glucuronide + H2O → D-glucuronate + Gemfibrozil M3 (Benzoic Acid Metabolite) + H+  (cytosol)
   Genes: 473819.7.839_56.peg

90. M2 Glucuronide beta-glucuronidase
   M2 Glucuronide + H2O → D-glucuronate + Gemfibrozil M2 (Benzyl Alcohol Metabolite) + H+  (cytosol)
   Genes: 473819.7.839_56.peg

91. M1 Glucuronide beta-glucuronidase
   M1 Glucuronide + H2O → D-glucuronate + Gemfibrozil M1 (4-Ring Hydroxylated Metabolite) + H+  (cytosol)
   Genes: 473819.7.839_56.peg

92. glucuronide-thiomethyl-acetaminophen conjugate beta-glucuronidase
   glucuronide-thiomethyl-acetaminophen conjugate + H2O → D-glucuronate + thiomethyl-conjugate-acetaminophen  (cytosol)
   Genes: 473819.7.839_56.peg

93. Hesperetin 3 7-Diglucuronide beta-glucuronidase
   H2O + Hesperetin 3,7-Diglucuronide → D-glucuronate + Hesperetin 7-O-Glucuronide (Aglycone Of Hesperidin)  (cytosol)
   Genes: 473819.7.839_56.peg

94. Hesperetin 7-O-Glucuronide (Aglycone Of Hesperidin) beta-glucuronidase
   H2O + Hesperetin 7-O-Glucuronide (Aglycone Of Hesperidin) → D-glucuronate + Hesperetin  (cytosol)
   Genes: 473819.7.839_56.peg

95. Hesperetin 3 7-Diglucuronide beta-glucuronidase
   H2O + Hesperetin 3,7-Diglucuronide → D-glucuronate + Hesperetin 3-O-Glucuronide (Aglycone Of Hesperidin)  (cytosol)
   Genes: 473819.7.839_56.peg

96. Hesperetin 3-O-Glucuronide (Aglycone Of Hesperidin) beta-glucuronidase
   H2O + Hesperetin 3-O-Glucuronide (Aglycone Of Hesperidin) → D-glucuronate + Hesperetin  (cytosol)
   Genes: 473819.7.839_56.peg

97. Hesperetin 3-O-Glucuronide 7-Sulfate beta-glucuronidase
   H2O + Hesperetin 3-O-Glucuronide 7-Sulfate → D-glucuronate + H+ + Hesperetin 7-O-Sulfate  (cytosol)
   Genes: 473819.7.839_56.peg

98. Hesperetin 7-O-Glucuronide 3-Sulfate beta-glucuronidase
   H2O + Hesperetin 7-O-Glucuronide 3-Sulfate → D-glucuronate + H+ + Hesperetin 3-O-Sulfate  (cytosol)
   Genes: 473819.7.839_56.peg

99. ibuprofen acyl glucuronide beta-glucuronidase
   H2O + ibuprofen acyl glucuronide → D-glucuronate + H+ + ibuprofen-S  (cytosol)
   Genes: 473819.7.839_56.peg

100. Indomethacin Glucuronide beta-glucuronidase
   H2O + Indomethacin Glucuronide → D-glucuronate + H+ + Indomethacin  (cytosol)
   Genes: 473819.7.839_56.peg

101. Indanyl Glucuronide M1 beta-glucuronidase
   H2O + Indanyl Glucuronide M1 → D-glucuronate + H+ + Indinavir  (cytosol)
   Genes: 473819.7.839_56.peg

102. Isosorbide 5-Mononitrate 2-Beta-D-Glucuronide beta-glucuronidase
   H2O + Isosorbide 5-Mononitrate 2-Beta-D-Glucuronide → D-glucuronate + Isosorbide 5-Mononitrate  (cytosol)
   Genes: 473819.7.839_56.peg

103. Ketoprofen Glucuronide beta-glucuronidase
   H2O + Ketoprofen Glucuronide → D-glucuronate + H+ + Ketoprofen (2-(3-Benzoylphenyl)Propionic Acid)  (cytosol)
   Genes: 473819.7.839_56.peg

104. Losartan-N1-glucuronide beta-glucuronidase
   H2O + Losartan-N1-glucuronide → D-glucuronate + H+ + Losartan  (cytosol)
   Genes: 473819.7.839_56.peg

105. Losartan-M4 (glucuronide derivative) beta-glucuronidase
   H2O + Losartan-M4 (glucuronide derivative) → D-glucuronate + H+ + Losartan-E3174/ losartan-M6  (cytosol)
   Genes: 473819.7.839_56.peg

106. Losartan-N2-glucuronide / Losartan-M7 beta-glucuronidase
   H2O + Losartan-N2-glucuronide / Losartan-M7 → D-glucuronate + H+ + Losartan  (cytosol)
   Genes: 473819.7.839_56.peg

107. Midazolam-glucuronide beta-glucuronidase
   H2O + Midazolam-Glucuronide → D-glucuronate + H+ + Midazolam  (cytosol)
   Genes: 473819.7.839_56.peg

108. Midazolam Glucuronide beta-glucuronidase
   H2O + Midazolam Glucuronide → D-glucuronate + Midazolam  (cytosol)
   Genes: 473819.7.839_56.peg

109. Misonidazole Glucuronide beta-glucuronidase
   H2O + Misonidazole Glucuronide → D-glucuronate + Misonidazole  (cytosol)
   Genes: 473819.7.839_56.peg

110. Morphine 3-Glucuronide beta-glucuronidase
   H2O + Morphine 3-Glucuronide → D-glucuronate + H+ + Morphine  (cytosol)
   Genes: 473819.7.839_56.peg

111. Morphine 6-Glucuronide beta-glucuronidase
   H2O + Morphine 6-Glucuronide → D-glucuronate + H+ + Morphine  (cytosol)
   Genes: 473819.7.839_56.peg

112. Metronidazole Beta-D-Glucuronide beta-glucuronidase
   H2O + Metronidazole Beta-D-Glucuronide → D-glucuronate + Metronidazole  (cytosol)
   Genes: 473819.7.839_56.peg

113. Nisoldipine (M5) Glucuronide beta-glucuronidase
   H2O + Nisoldipine (M5) Glucuronide → D-glucuronate + H+ + Nisoldipine (M5)  (cytosol)
   Genes: 473819.7.839_56.peg

114. Norverapamil Glucuronide beta-glucuronidase
   H2O + H+ + Norverapamil Glucuronide → D-glucuronate + Norverapamil  (cytosol)
   Genes: 473819.7.839_56.peg

115. Nitrazepam Microbiota nitroreduction
   3 H+ + 3 NADPH + Nitrazepam, Benzalin, Neozepam ⇌ 7-Amino Nitrozepam + 2 H2O + 3 NADP+  (cytosol)
   Genes: 473819.7.642.peg

116. N-Hydroxylated Phenacetin Glucuronide beta-glucuronidase
   N-Hydroxylated Phenacetin Glucuronide + H2O → N-Hydroxylated Phenacetin + D-glucuronate  (cytosol)
   Genes: 473819.7.839_56.peg

117. O-Desmethylepigalantamine Glucuronide beta-glucuronidase
   H2O + O-Desmethylepigalantamine Glucuronide → D-glucuronate + O-Desmethylepigalantamine  (cytosol)
   Genes: 473819.7.839_56.peg

118. O-Desmethylgalantamine Glucuronide beta-glucuronidase
   H2O + O-Desmethylgalantamine Glucuronide → D-glucuronate + O-Desmethylgalantamine  (cytosol)
   Genes: 473819.7.839_56.peg

119. Etravarine Monohydroxylated Glucuronide (M7) beta-glucuronidase
   H2O + Etravarine Monohydroxylated Glucuronide (M7) → D-glucuronate + H+ + Etravarine Monohydroxylated (M1, M2, M3)  (cytosol)
   Genes: 473819.7.839_56.peg

120. Phenobarbital O-Glucuronide beta-glucuronidase
   H2O + Phenobarbital O-Glucuronide → D-glucuronate + P-Hydroxyphenobarbital  (cytosol)
   Genes: 473819.7.839_56.peg

121. 3-(3-Hydroxyphenyl)Propionate Glucuronide beta-glucuronidase
   H2O + 3-(3-Hydroxyphenyl)Propionate Glucuronide → D-glucuronate + p-hydroxyphenylpropionic acid  (cytosol)
   Genes: 473819.7.839_56.peg

122. Phenacetin Glucuronide beta-glucuronidase
   H2O + Phenacetin Glucuronide → N-Hydroxylated Phenacetin + D-glucuronate  (cytosol)
   Genes: 473819.7.839_56.peg

123. Probenecid Acyl Beta-D-Glucuronide beta-glucuronidase
   H2O + Probenecid Acyl Beta-D-Glucuronide → D-glucuronate + H+ + Probenecid  (cytosol)
   Genes: 473819.7.839_56.peg

124. Prontosil Glucuronide beta-glucuronidase
   H2O + Prontosil Glucuronide → D-glucuronate + Prontosil  (cytosol)
   Genes: 473819.7.839_56.peg

125. Propranolol Glucuronide beta-glucuronidase
   H2O + Propranolol Glucuronide → D-glucuronate + Propranolol  (cytosol)
   Genes: 473819.7.839_56.peg

126. Paroxetine Mii Glucuronide beta-glucuronidase
   H2O + Paroxetine Mii Glucuronide → D-glucuronate + H+ + Paroxetine Mii  (cytosol)
   Genes: 473819.7.839_56.peg

127. Paroxetine Mi Glucuronide beta-glucuronidase
   H2O + Paroxetine Mi Glucuronide → D-glucuronate + H+ + Paroxetine Mi  (cytosol)
   Genes: 473819.7.839_56.peg

128. pitavastatin-glucuronide beta-glucuronidase
   2 H2O + pitavastatin-glucuronide → 2 D-glucuronate + 2 H+ + pitavastatin  (cytosol)
   Genes: 473819.7.839_56.peg

129. pravastatin glucuronide beta-glucuronidase
   H2O + pravastatin glucuronide → D-glucuronate + pravastatin  (cytosol)
   Genes: 473819.7.839_56.peg

130. Lactam N-Glucuronide Of R406 beta-glucuronidase
   H2O + Lactam N-Glucuronide Of R406 → D-glucuronate + H+ + R406  (cytosol)
   Genes: 473819.7.839_56.peg

131. Glucuronide R529 beta-glucuronidase
   H2O + Glucuronide R529 → D-glucuronate + H+ + R529  (cytosol)
   Genes: 473819.7.839_56.peg

132. Regorafenib-glucuronide beta-glucuronidase
   H2O + regorafenib-N-ß-glucuronide → D-glucuronate + H+ + Regorafenib  (cytosol)
   Genes: 473819.7.839_56.peg

133. Repaglinide Acyl-Beta-D-Glucuronide beta-glucuronidase
   H2O + Repaglinide Acyl-Beta-D-Glucuronide → D-glucuronate + H+ + Repaglinide  (cytosol)
   Genes: 473819.7.839_56.peg

134. SKF 104557 Carbamyl Glucuronide beta-glucuronidase
   H2O + SKF 104557 Carbamyl Glucuronide → CO2 + D-glucuronate + H+ + SKF 104557 (N-Despropyl Ropinirole)  (cytosol)
   Genes: 473819.7.839_56.peg

135. SKF 96990 Glucuronide beta-glucuronidase
   H2O + SKF 96990 Glucuronide → D-glucuronate + SKF 96990  (cytosol)
   Genes: 473819.7.839_56.peg

136. SKF 89124 Glucuronide beta-glucuronidase
   H2O + SKF 89124 Glucuronide → D-glucuronate + Hydroxy Ropinirole  (cytosol)
   Genes: 473819.7.839_56.peg

137. rosuvastatin-glucuronide beta-glucuronidase
   2 H2O + rosuvastatin-glucuronide → 2 D-glucuronate + 2 H+ + rosuvastatin  (cytosol)
   Genes: 473819.7.839_56.peg

138. R-6-Hydroxywarfarin Glucuronate beta-glucuronidase
   R-6-Hydroxywarfarin Glucuronate + H2O → R-6-Hydroxywarfarin + D-glucuronate + 2 H+  (cytosol)
   Genes: 473819.7.839_56.peg

139. R-7-Hydroxy Warfarin Glucuronate beta-glucuronidase
   R-7-Hydroxy Warfarin Glucuronate + H2O → R-7-Hydroxywarfarin + D-glucuronate + 2 H+  (cytosol)
   Genes: 473819.7.839_56.peg

140. R-8-Hydroxywarfarin Glucuronate beta-glucuronidase
   R-8-Hydroxywarfarin Glucuronate + H2O → R-8-Hydroxywarfarin + D-glucuronate + 2 H+  (cytosol)
   Genes: 473819.7.839_56.peg

141. SCH 488128 beta-glucuronidase
   H2O + SCH 488128 → Ezetimibe + D-glucuronate  (cytosol)
   Genes: 473819.7.839_56.peg

142. SCH 57871 Glucuronide beta-glucuronidase
   H2O + SCH 57871 Glucuronide → D-glucuronate + SCH 57871  (cytosol)
   Genes: 473819.7.839_56.peg

143. Nw 1689 Acyl Glucuronide beta-glucuronidase
   H2O + Nw 1689 Acyl Glucuronide → D-glucuronate + H+ + Nw 1689 (N-Dealkylated Safinamide)  (cytosol)
   Genes: 473819.7.839_56.peg

144. Sulfathiazole Glucuronide beta-glucuronidase
   H2O + Sulfathiazole Glucuronide → D-glucuronate + Sulfathiazole  (cytosol)
   Genes: 473819.7.839_56.peg

145. simvastatin-acyl-glucuronide beta-glucuronidase
   H2O + simvastatin-acyl-glucuronide → D-glucuronate + H+ + simvastatin dihydroxy acid form  (cytosol)
   Genes: 473819.7.839_56.peg

146. 2-Sulfamoylacetylphenol Glucuronide beta-glucuronidase
   H2O + 2-Sulfamoylacetylphenol Glucuronide → D-glucuronate + H+ + 2-Sulfamoylacetylphenol  (cytosol)
   Genes: 473819.7.839_56.peg

147. SN38 glucuronide beta-glucuronidase
   H2O + SN38 glucuronide → D-glucuronate + H+ + SN-38  (cytosol)
   Genes: 473819.7.839_56.peg

148. Sulfinpyrazone Glucuronide beta-glucuronidase
   H2O + Sulfinpyrazone Glucuronide → D-glucuronate + Sulfinpyrazone  (cytosol)
   Genes: 473819.7.839_56.peg

149. Sulfinpyrazone Sulfone Glucuronide beta-glucuronidase
   H2O + Sulfinpyrazone Sulfone Glucuronide → D-glucuronate + Sulfinpyrazone Sulfone  (cytosol)
   Genes: 473819.7.839_56.peg

150. Sitagliptin M3 (Ether Glucuronide Conjugate Of A Hydroxylated Derivative) beta-glucuronidase
   H2O + Sitagliptin M3 (Ether Glucuronide Conjugate Of A Hydroxylated Derivative) → D-glucuronate + Sitagliptin  (cytosol)
   Genes: 473819.7.839_56.peg

151. Sitagliptin M4 (N-Carbomyl Glucuronide Conjugate) beta-glucuronidase
   H2O + H+ + Sitagliptin M4 (N-Carbomyl Glucuronide Conjugate) → CO2 + D-glucuronate + Sitagliptin  (cytosol)
   Genes: 473819.7.839_56.peg

152. S-4-Hydroxywarfarin Glucuronate beta-glucuronidase
   S-4-Hydroxywarfarin Glucuronate + H2O → S-4-Hydroxywarfarin + D-glucuronate + 2 H+  (cytosol)
   Genes: 473819.7.839_56.peg

153. S-6-Hydroxywarfarin Glucuronate beta-glucuronidase
   S-6-Hydroxywarfarin Glucuronate + H2O → S-6-Hydroxywarfarin + D-glucuronate + 2 H+  (cytosol)
   Genes: 473819.7.839_56.peg

154. N-(2-Methyl-3-Chlorophenyl)-Anthranilic Acid beta-glucuronidase
   H2O + N-(2-Methyl-3-Chlorophenyl)-Anthranilic Acid → D-glucuronate + H+ + Tolfenamic Acid  (cytosol)
   Genes: 473819.7.839_56.peg

155. Troglitazone Glucuronide beta-glucuronidase
   H2O + Troglitazone Glucuronide → D-glucuronate + Troglitazone  (cytosol)
   Genes: 473819.7.839_56.peg

156. N-(2-Hydroxymethyl-3-Chlorophenyl)-Anthranilic Acid beta-glucuronidase
   H2O + N-(2-Hydroxymethyl-3-Chlorophenyl)-Anthranilic Acid → D-glucuronate + H+ + Tolfenamic Acid 2  (cytosol)
   Genes: 473819.7.839_56.peg

157. N-(2-Hydroxymethyl-3-Chloro-4-Hydroxyphenyl)-Anthranilic Acid beta-glucuronidase
   H2O + N-(2-Hydroxymethyl-3-Chloro-4-Hydroxyphenyl)-Anthranilic Acid → D-glucuronate + H+ + Tolfenamic Acid 2A  (cytosol)
   Genes: 473819.7.839_56.peg

158. N-(2-Formyl-3-Chlorophenyl) Anthranilic Acid beta-glucuronidase
   H2O + N-(2-Formyl-3-Chlorophenyl) Anthranilic Acid → D-glucuronate + H+ + Tolfenamic Acid 3  (cytosol)
   Genes: 473819.7.839_56.peg

159. Tolfenamic Acid M4A beta-glucuronidase
   H2O + Tolfenamic Acid M4A → D-glucuronate + H+ + Tolfenamic Acid 1A  (cytosol)
   Genes: 473819.7.839_56.peg

160. N-(2-Methyl-3- Chloro-4-Hydroxyphenyl)-Anthranilic Acid beta-glucuronidase
   H2O + N-(2-Methyl-3- Chloro-4-Hydroxyphenyl)-Anthranilic Acid → D-glucuronate + H+ + Tolfenamic Acid 1A  (cytosol)
   Genes: 473819.7.839_56.peg

161. Tolfenamic Acid M5A beta-glucuronidase
   H2O + Tolfenamic Acid M5A → D-glucuronate + Tolfenamic Acid 1B  (cytosol)
   Genes: 473819.7.839_56.peg

162. Tolfenamic Acid M5B beta-glucuronidase
   H2O + Tolfenamic Acid M5B → D-glucuronate + N-(2-Methyl-3-Chloro-5-Hydroxyphenyl)-Anthranilic Acid  (cytosol)
   Genes: 473819.7.839_56.peg

163. N-(2-Methyl-3-Chloro-5-Hydroxyphenyl)-Anthranilic Acid beta-glucuronidase
   H2O + N-(2-Methyl-3-Chloro-5-Hydroxyphenyl)-Anthranilic Acid → D-glucuronate + H+ + Tolfenamic Acid 1B  (cytosol)
   Genes: 473819.7.839_56.peg

164. N-(2-Carboxy-3-Chlorophenyl)-Anthranilic Acid beta-glucuronidase
   H2O + N-(2-Carboxy-3-Chlorophenyl)-Anthranilic Acid → D-glucuronate + H+ + Tolfenamic Acid 4  (cytosol)
   Genes: 473819.7.839_56.peg

165. N-(2-Methyl-3-Chloro-4-Metoxyphenyl)-Anthranilic Acid beta-glucuronidase
   H2O + N-(2-Methyl-3-Chloro-4-Metoxyphenyl)-Anthranilic Acid → D-glucuronate + H+ + Tolfenamic Acid 1X  (cytosol)
   Genes: 473819.7.839_56.peg

166. Telmisartan Glucuronide beta-glucuronidase
   H2O + Telmisartan Glucuronide → D-glucuronate + H+ + Telmisartan  (cytosol)
   Genes: 473819.7.839_56.peg

167. Tolcapone N-Acetyl Amino Glucuronide beta-glucuronidase
   H2O + Tolcapone N-Acetyl Amino Glucuronide → D-glucuronate + Tolcapone N-Acetyl Amino Metabolite  (cytosol)
   Genes: 473819.7.839_56.peg

168. Tolcapone Amine Glucuronide beta-glucuronidase
   H2O + Tolcapone Amine Glucuronide → D-glucuronate + Tolcapone Amine Derivative  (cytosol)
   Genes: 473819.7.839_56.peg

169. Tolcapone 3-Beta-D-Glucuronide beta-glucuronidase
   H2O + Tolcapone 3-Beta-D-Glucuronide → D-glucuronate + Tolcapone  (cytosol)
   Genes: 473819.7.839_56.peg

170. Tempol 1-O-Glucuronide And 4-O-Glucoside beta-glucuronidase
   H2O + Tempol 1-O-Glucuronide And 4-O-Glucoside → D-glucuronate + H+ + Tempol 4-O-Glucoside  (cytosol)
   Genes: 473819.7.839_56.peg

171. Tempol 4-O-Glucuronide beta-glucuronidase
   H2O + Tempol 4-O-Glucuronide → D-glucuronate + H+ + Tempol Hydroxylamine  (cytosol)
   Genes: 473819.7.839_56.peg

172. thiomethyl-sulphoxide-acetaminophen-glucuronide beta-glucuronidase
   H2O + thiomethyl-sulphoxide-acetaminophen-glucuronide → D-glucuronate + thiomethyl-sulphoxide-conjugate-acetaminophen  (cytosol)
   Genes: 473819.7.839_56.peg

173. Eltrombopag M3 (Glucuronide Conjugate) beta-glucuronidase
   2 S-Adenosyl-L-homocysteine + Eltrombopag M3 (Glucuronide Conjugate) + 4 H+ + 2 NADH → 2 S-Adenosyl-L-methionine + D-glucuronate + 2 NAD+ + Sb-611855 (Intermediate Of M3)  (cytosol)
   Genes: 473819.7.839_56.peg

174. glucuronide-conjugate of 3-methoxy-acetaminophen beta-glucuronidase
   S-Adenosyl-L-methionine + glucuronide-conjugate of 3-methoxy-acetaminophen + H2O → 3-methoxy-acetaminophen + S-Adenosyl-L-homocysteine + D-glucuronate + H+  (cytosol)
   Genes: 473819.7.839_56.peg